One subsystem of AGORA2 Salmonella enterica subsp enterica serovar Typhi str Ty2, a genome-scale metabolic model of Salmonella enterica subsp enterica serovar Typhi str Ty2, version 2.01: 4 reactions and 6 genes.

- Adenine + 5-Phospho-alpha-D-ribose 1-diphosphate => AMP + Diphosphate in the cytosol. Adenine Phosphoribosyltransferase (EC 2.4.2.7, 2.4.2.8), encoded by WP_000127348.1 or T_RS12085.
- Guanine + 5-Phospho-alpha-D-ribose 1-diphosphate => GMP + Diphosphate in the cytosol. Guanine Phosphoribosyltransferase (EC 2.4.2.22, 2.4.2.7, 2.4.2.8), encoded by T_RS00880 or T_RS12865.
- Hypoxanthine + 5-Phospho-alpha-D-ribose 1-diphosphate => IMP + Diphosphate in the cytosol. Hypoxanthine Phosphoribosyltransferase (Hypoxanthine) (EC 2.4.2.8), encoded by T_RS00880.
- 5-Phospho-alpha-D-ribose 1-diphosphate + uracil => Diphosphate + UMP in the cytosol. uracil phosphoribosyltransferase (EC 2.4.2.9), encoded by (WP_000706208.1 or T_RS01810) and unknown gene.

Subsystem: Nucleotide salvage pathway